One subsystem of Th1_Cell_SpecificModel (HelikarLab/COMO), a genome-scale metabolic model of Homo sapiens: 29 reactions and 10 genes.

- Acetyl Coenzyme A + L-Tyrosine -> N-Acetyl-Tyrosine + Coenzyme A + Proton in the mitochondrion. Acetylation of Tyrosine (EC 2.3.1.1), no gene assigned. N-acetyl-tyrosine is a urinary biomarker for IEMs
- L-Dopachromate + Proton -> Dopaminochrome + Carbon Dioxide in the cytoplasm. L-Dopachrome Decarboxylation, no gene assigned. Spontaneous. SS fixed the mass and charge imbalance, by adding a proton to the product side.
- 2,3-Dihydro-1H-Indole-5,6-Dione <-> Dopaminochrome in the cytoplasm. 2, 3-Dihydro-1H-Indole-5, 6-Dione Tautomerization, no gene assigned. Spontaneous. Dopaminochrome undergoes rearrangement to 5,6-dihydroxyindole. K = 0.16 +/- 0.02 min-1 The influence of pH seems to be relevant for the rearrangement reaction. The accumula-
- S-Adenosyl-L-Methionine + Dopamine -> 3-Methoxytyramine + S-Adenosyl-L-Homocysteine + Proton in the cytoplasm. Dopamine:Amet O-Methyltransferase (EC 2.1.1.6), encoded by COMT.
- 3-Methoxytyramine + Acetaldehyde <-> N-Methylsalsolinol + Water in the cytoplasm. RE1925, no gene assigned.
- L-Dopaquinone <-> 2-Carboxy-2,3-Dihydro-5,6-Dihydroxyindole + Proton in the cytoplasm. Dopaquinone Isomerase 1 (EC 2.4.1.130), no gene assigned.
- L-Dopachromate + Proton + Nicotinamide Adenine Dinucleotide - Reduced <-> 2-Carboxy-2,3-Dihydro-5,6-Dihydroxyindole + Nicotinamide Adenine Dinucleotide in the cytoplasm. RE3198, no gene assigned.
- Homogentisate + Nicotinamide Adenine Dinucleotide Phosphate - Reduced + Oxygen -> Gentisate Aldehyde + Carbon Dioxide + Water + Nicotinamide Adenine Dinucleotide Phosphate in the cytoplasm. HMR 4702 (EC 4.1.1.-), no gene assigned.
- 3-O-Methyldopa + Acetyl Coenzyme A -> Coenzyme A + Proton + N-Acetylvanilalanine in the mitochondrion. Acetylation of 3-Methoxy-Tyrosine, no gene assigned. Aromatic l-aminoacid decarboxylase (AADC) deficiency is a neurotransmitter defect leading to a combined deficiency of catecholamines and serotonin. Patients are usually detected in infancy due to developmental delay, hypotonia, and extrapyramidal movements. Diagnosis is based on an abnormal neurotransmitter metabolite profile in CSF and reduced AADC activity in plasma. An elevation of vanillactic acid (VLA) has been described as the only abnormality detected in organic acid analysis (OA) of urine. We report a patient who presented in the neonatal period with lethargy, hypotonia, metabolic acid
- L-Cysteine + L-Dopaquinone <-> 5-S-Cysteinyldopa in the cytoplasm. RE1915C (EC 1.1.1.184), no gene assigned.
- Acetaldehyde + Dopamine <-> (-)-Salsolinol + Water in the cytoplasm. RE1918, no gene assigned.
- (-)-Salsolinol + S-Adenosyl-L-Methionine -> N-Methylsalsolinol + S-Adenosyl-L-Homocysteine + Proton in the cytoplasm. Catechol O-Methyltransferase (EC 2.1.1.6), no gene assigned.
- Dopamine + Pyruvate <-> Salsolinol 1-Carboxylate + Water in the cytoplasm. RE1919, no gene assigned.
- Salsolinol 1-Carboxylate <-> 1,2-Dehydrosalsolinol + Carbon Dioxide + 2 Proton in the cytoplasm. Aromatic-L-Amino-Acid Decarboxylase (EC 4.1.1.28), no gene assigned.
- L-Dopa + S-Adenosyl-L-Methionine -> 3-O-Methyldopa + S-Adenosyl-L-Homocysteine + Proton in the cytoplasm. Catechol O-Methyltransferase (EC 2.1.1.6), no gene assigned.
- Dopamine + Formaldehyde <-> 6,7-Dihydroxy-1,2,3,4-Tetrahydroisoquinoline + Water in the cytoplasm. RE2130 (EC 2.7.1.68), no gene assigned.
- Dopamine + Hydrogen Peroxide -> Dopamine O-Quinone + 2 Water in the cytoplasm. Peroxidase (EC 1.11.1.7), encoded by TPO or PRDX6.
- Dopamine O-Quinone -> Leukoaminochrome + Proton in the cytoplasm. Dopamine O-Quinone Cyclization, no gene assigned. Spontaneous. SS fixed the mass and charge imbalance, by adding a proton to the product side.
- Leukoaminochrome + Oxygen -> 2,3-Dihydro-1H-Indole-5,6-Dione + Hydrogen Peroxide in the cytoplasm. Leukoaminochrome Autoxidation, no gene assigned. Spontaneous. Autoxidation.
- 2,3-Dihydro-1H-Indole-5,6-Dione + Reduced Glutathione <-> 4-S-Glutathionyl-5,6-Dihydroxyindoline in the cytoplasm. 2, 3-Dihydro-1H-Indole-5, 6-Dione Glutathione Conjugation (EC 2.5.1.18), encoded by GSTM2.
- Dopamine O-Quinone + L-Cysteine -> 5-S-Cysteinyldopamine in the cytoplasm. Dopamine-O-Quinone Cysteine Addition, no gene assigned. Spontaneous. DA quinone, which readily participates in nucleophilic addition reactions with sulf hydryl groups on free cysteine, glutathione, or cysteine found in protein.
- Dopamine O-Quinone + Hydrogen Peroxide -> 6-Hydroxydopamine-Quinone + Water in the cytoplasm. Dopamine-O-Quinone Oxidase, no gene assigned. Spontaneous reaction. 6-hydroxydopamine, an oxidized dopamine derivative, can cause selective destruction of peripheral catecholaminergic nerve endings
- Dopamine O-Quinone + Reduced Glutathione <-> 5-S-Glutathionyl-Dopamine in the cytoplasm. Glutathione Transferase (EC 2.5.1.18), no gene assigned.
- Adrenaline + S-Adenosyl-L-Methionine -> S-Adenosyl-L-Homocysteine + Proton + Metanephrine in the cytoplasm. S-Adenosyl-L-Methionine:Catechol O-Methyltransferase (EC 2.1.1.6), encoded by COMTD1. copied SAB's original NJ
- 2-Oxoglutarate + L-Tyrosine <-> 3-(4-Hydroxyphenyl)Pyruvate + L-Glutamate in the cytoplasm. Tyrosine Transaminase (EC 2.6.1.5), encoded by GOT1 or TAT.
- 2-Oxoglutarate + L-Tyrosine <-> 3-(4-Hydroxyphenyl)Pyruvate + L-Glutamate in the mitochondrion. Tyrosine Transaminase, Mitochondrial (EC 2.6.1.5), encoded by TAT or GOT2.
- Formaldehyde + Reduced Glutathione + Nicotinamide Adenine Dinucleotide <-> S-Formylglutathionate + Proton + Nicotinamide Adenine Dinucleotide - Reduced in the cytoplasm. Formaldehyde Dehydrogenase (EC 1.2.1.1), encoded by ADH5.
- S-Formylglutathionate + Water -> Formate + Reduced Glutathione + Proton in the cytoplasm. S-Formylglutathione Hydralase (EC 3.1.2.12), encoded by ESD.
- L-Dopaquinone + Reduced Glutathione <-> 5-S-Glutathionyl-L-Dopa in the cytoplasm. Glutathione Transferase (EC 2.5.1.18), no gene assigned.

Genes: GSTM2, COMT, ADH5, TPO, PRDX6, COMTD1, ESD, GOT1, TAT, GOT2

Subsystem: Tyrosine metabolism